Pentose phosphate pathway in Gardnerella vaginalis
Subsystem of 2702.473 (emmamglass/bacterialvaginosis_interactions), a genome-scale metabolic model of Gardnerella vaginalis. It holds 13 reactions and 17 genes.
The model file names no subsystems; reactions are grouped by the subsystem or pathway that their identifiers have in BiGG, VMH, KEGG or MetaCyc, so a group may be only a fragment of its pathway.
The model names genes by KEGG entries, such as gvg:HMPREF0421_20388. These are probably homologs, not this organism's own genes.

1. Phosphoglucomutase (rxn34262_c), EC 5.4.2.2, 5.4.2.7
   Ribose 1-phosphate <-> alpha-D-Ribose 5-phosphate  (cytosol)
   Genes: gvg:HMPREF0421_20388 or salx:SALLE_v1c03860

2. Transketolase (rxn34273_c), EC 2.2.1.1
   D-Xylulose5-phosphate + alpha-D-Ribose 5-phosphate <-> Glyceraldehyde3-phosphate + Sedoheptulose7-phosphate  (cytosol)
   Genes: apv:Apar_0129 or gva:HMPREF0424_0902

3. D-Fructose 6-phosphate:D-glyceraldehyde-3-phosphate glycolaldehyde transferase (rxn27536_c), EC 2.2.1.1
   D-Xylulose5-phosphate + D-Erythrose4-phosphate <-> 6-O-phosphonato-beta-D-fructofuranose + Glyceraldehyde3-phosphate  (cytosol)
   Genes: apv:Apar_0129 or gva:HMPREF0424_0902

4. Transaldolase (rxn33318_c), EC 2.2.1.2
   Glyceraldehyde3-phosphate + Sedoheptulose7-phosphate <-> D-fructose-6-phosphate + D-Erythrose4-phosphate  (cytosol)
   Genes: gva:HMPREF0424_0903

5. Ribokinase (rxn33469_c), EC 2.7.1.15
   D-Ribose + ATP <-> ADP + H+ + ribose-5-phosphate  (cytosol)
   Genes: svi:Svir_18020 or phau:PH4a_17015 or gvg:HMPREF0421_20202

6. 5-phosphoribose pyrophosphorylase (rxn38273_c), EC 2.7.6.1
   ATP + ribose-5-phosphate <-> AMP + H+ + PRPP  (cytosol)
   Genes: gva:HMPREF0424_1015 or gva:HMPREF0424_1175

7. 5-phosphoribose isomerase (rxn38284_c), EC 5.3.1.6
   ribose-5-phosphate <-> D-Ribulose5-phosphate  (cytosol)
   Genes: gva:HMPREF0424_0296

8. Erythrose-4-Phosphate Epimerase (rxn28146_c), EC 5.1.3.1
   D-Ribulose5-phosphate <-> D-Xylulose5-phosphate  (cytosol)
   Genes: gva:HMPREF0424_0803

9. D-Xylulose 5-Phosphate D-Glyceraldehyde-3-Phosphate-Lyase (Adding Phosphate; Acetyl-Phosphate-Forming) (rxn01187_c), EC 4.1.2.22, 4.1.2.9
   Phosphate + D-Xylulose5-phosphate -> H2O + Glyceraldehyde3-phosphate + Acetylphosphate  (cytosol)
   Genes: gvg:HMPREF0421_20576

10. Phosphogluconate Dehydrogenase (Decarboxylating) (rxn38009_c), EC 1.1.1.351, 1.1.1.44
   6-Phospho-D-gluconate + NADP <-> NADPH + CO2 + D-Ribulose5-phosphate  (cytosol)
   Genes: gva:HMPREF0424_0180 or snu:SPNA45_01674

11. Deoxyribokinase (rxn01987_c), EC 2.7.1.15
   deoxyribose-5-phosphate + ADP + H+ <-> Thyminose + ATP  (cytosol)
   Genes: svi:Svir_18020 or phau:PH4a_17015 or gvg:HMPREF0421_20202

12. 6-phosphoglucose dehydrogenase (rxn38115_c), EC 1.1.1.49
   NADP + beta-D-Glucose 6-phosphate <-> 6-phospho-D-glucono-1-5-lactone + NADPH + H+  (cytosol)
   Genes: gva:HMPREF0424_0185

13. 6-Phosphogluconolactonase (rxn19018_c), EC 3.1.1.31
   H2O + 6-phospho-D-glucono-1-5-lactone <-> H+ + 6-Phospho-D-gluconate  (cytosol)
   Genes: gva:HMPREF0424_0183